1235829.3 (emmamglass/PATHGENN): Valine, leucine and isoleucine degradation
Organism: Streptococcus pyogenes A20
10 reactions and 3 genes.
The model file names no subsystems; reactions are grouped by the subsystem or pathway that their identifiers have in BiGG, VMH, KEGG or MetaCyc, so a group may be only a fragment of its pathway.
Identifiers like dex:HWD60_13890 are KEGG genes, often of other species, which seem to stand in for this genome's matching genes.

1. (S)-3-Hydroxyisobutyryl-CoA hydro-lyase, EC 4.2.1.17
   Methacrylyl-CoA + H2O <=> (S)-3-Hydroxyisobutyryl-CoA  (cytosol)
   Genes: dex:HWD60_13890

2. Enoyl-Coa Hydratase, 3-Hydroxyisovaleryl-Coa Forming, EC 4.2.1.17
   Dimethylacryloyl-CoA + H2O <=> 3-Hydroxyisovaleryl-CoA  (cytosol)
   Genes: dex:HWD60_13890

3. Unsaturated Acyl-Coa Hydratase, EC 4.2.1.17
   2-methyl-3-hydroxy-butyryl-CoA <=> Tiglyl-CoA + H2O  (cytosol)
   Genes: dex:HWD60_13890

4. Valine Transaminase, EC 2.6.1.42, 2.6.1.6
   L-Valine + 2-Oxoglutarate <=> 3-Methyl-2-oxobutanoate + L-Glutamate  (cytosol)
   Genes: spf:SpyM51094

5. Isoleucine Transaminase, EC 2.6.1.42
   L-Isoleucine + 2-Oxoglutarate <=> 3MOP + L-Glutamate  (cytosol)
   Genes: spf:SpyM51094

6. BRANCHED-CHAINAMINOTRANSFERLEU-RXN, EC 2.6.1.42, 2.6.1.6, 2.6.1.67
   L-Leucine + 2-Oxoglutarate <=> 4MOP + L-Glutamate  (cytosol)
   Genes: spf:SpyM51094

7. 3-methyl-2-oxobutanoate dehydrogenase, 4-Methyl-2-oxopentanoate transforming, EC 1.2.4.4
   TPP + H+ + 4MOP <=> 3-Methyl-1-hydroxybutyl-TPP + CO2  (cytosol)
   Genes: phm:PSMK_10410

8. 3-methyl-2-oxobutanoate dehydrogenase, 3-Methyl-2-oxopentanoate transforming, EC 1.2.4.4
   TPP + H+ + 3MOP <=> 2-Methyl-1-hydroxybutyl-TPP + CO2  (cytosol)
   Genes: phm:PSMK_10410

9. 3-methyl-2-oxobutanoate dehydrogenase, EC 1.2.4.4
   TPP + H+ + 3-Methyl-2-oxobutanoate <=> CO2 + 2-Methyl-1-hydroxypropyl-TPP  (cytosol)
   Genes: phm:PSMK_10410

10. 3-methyl-2-oxobutanoate dehydrogenase, 2-Methyl-1-hydroxypropyl-ThPP transforming, EC 1.2.4.4
   2-Methyl-1-hydroxypropyl-TPP + Lipoamide <=> TPP + S-(2-Methylpropionyl)-dihydrolipoamide  (cytosol)
   Genes: phm:PSMK_10410